Cardiolipin Biosynthesis CL(i-13:0/i-13:0/a-17:0/i-19:0)[rac] (SMP0382699)

Organism: Homo sapiens
Category: Metabolite Pathway / Metabolic

Summary
Cardiolipin (CL) is an important component of the inner mitochondrial membrane where it constitutes about 20% of the total lipid composition. It is essential for the optimal function of numerous enzymes that are involved in mitochondrial energy metabolism (Wikipedia). Cardiolipin biosynthesis occurs mainly in the mitochondria, but there also exists an alternative synthesis route for CDP-diacylglycerol that takes place in the endoplasmic reticulum. This second route may supplement this pathway. All membrane-localized enzymes are coloured dark green in the image. First, dihydroxyacetone phosphate (or glycerone phosphate) from glycolysis is used by the cytosolic enzyme glycerol-3-phosphate dehydrogenase [NAD(+)] to synthesize sn-glycerol 3-phosphate. Second, the mitochondrial outer membrane enzyme glycerol-3-phosphate acyltransferase esterifies an acyl-group to the sn-1 position of sn-glycerol 3-phosphate to form 1-acyl-sn-glycerol 3-phosphate (lysophosphatidic acid or LPA). Third, the enzyme 1-acyl-sn-glycerol-3-phosphate acyltransferase converts LPA into phosphatidic acid (PA or 1,2-diacyl-sn-glycerol 3-phosphate) by esterifying an acyl-group to the sn-2 position of the glycerol backbone. PA is then transferred to the inner mitochondrial membrane to continue cardiolipin synthesis. Fourth, magnesium-dependent phosphatidate cytidylyltransferase catalyzes the conversion of PA into CDP-diacylglycerol. Fifth, CDP-diacylglycerol--glycerol-3-phosphate 3-phosphatidyltransferase synthesizes phosphatidylglycerophosphate (PGP). Sixth, phosphatidylglycerophosphatase and protein-tyrosine phosphatase dephosphorylates PGP to form phosphatidylglycerol (PG). Last, cardiolipin synthase catalyzes the synthesis of cardiolipin by transferring a phosphatidyl group from a second CDP-diacylglycerol to PG. It requires a divalent metal cation cofactor.

Reactions among these elements
1. Dihydroxyacetone phosphate + NADH => Glycerol 3-phosphate + NAD; catalysed by Glycerol-3-phosphate dehydrogenase [NAD(+)], cytoplasmic (GPD1)
2. Isotridecanoyl-CoA + Glycerol 3-phosphate => Coenzyme A + LysoPA(i-13:0/0:0); catalysed by Glycerol-3-phosphate acyltransferase (GPAM)
3. LysoPA(i-13:0/0:0) + Isotridecanoyl-CoA => PA(i-13:0/i-13:0) + Coenzyme A; catalysed by 1-Acyl-sn-glycerol-3-phosphate acyltransferase epsilon (AGPAT5)
4. Cytidine triphosphate + PA(i-13:0/i-13:0) => Pyrophosphate + CDP-DG(i-13:0/i-13:0); catalysed by Phosphatidate cytidylyltransferase 2 (CDS2)
5. CDP-DG(i-13:0/i-13:0) + Glycerol 3-phosphate => PGP(i-13:0/i-13:0) + Cytidine monophosphate; catalysed by CDP-diacylglycerol--glycerol-3-phosphate 3-phosphatidyltransferase, mitochondrial (PGS1)

Proteins
Glycerol-3-phosphate dehydrogenase [NAD(+)], cytoplasmic (GPD1, P21695); 1-Acyl-sn-glycerol-3-phosphate acyltransferase epsilon (AGPAT5, Q9NUQ2); Phosphatidate cytidylyltransferase 2 (CDS2, O95674); CDP-diacylglycerol--glycerol-3-phosphate 3-phosphatidyltransferase, mitochondrial (PGS1, Q32NB8); Phosphatidylglycerophosphatase and protein-tyrosine phosphatase 1 (PTPMT1, Q8WUK0); Cardiolipin synthase (CRLS1, Q9UJA2); Glycerol-3-phosphate acyltransferase

Genes in the diagram
GPAM

Metabolites
CDP-DG(a-17:0/i-19:0); CDP-DG(i-13:0/i-13:0); Coenzyme A; Cytidine monophosphate; Cytidine triphosphate; Dihydroxyacetone phosphate; Glycerol 3-phosphate; Hydrogen Ion; Isotridecanoyl-CoA; LysoPA(i-13:0/0:0); NAD; NADH; PA(i-13:0/i-13:0); PG(16:0/16:0); PGP(i-13:0/i-13:0); Phosphate; Pyrophosphate; Water

References
PMID 16678169, PMID 21173190, PMID 22409430, PMID 16460752, PMID 24549054, PMID 7772607, PMID 14702039, PMID 17974005